One subsystem of 90245.4 (emmamglass/Bacterial_Pathogens_GENRE_Database), a genome-scale metabolic model of Oligella urethralis: 8 reactions and 28 genes.
The model file names no subsystems; reactions are grouped by the subsystem or pathway that their identifiers have in BiGG, VMH, KEGG or MetaCyc, so a group may be only a fragment of its pathway.
The model names genes by KEGG entries, such as our:CEQ07_00705. These are probably homologs, not this organism's own genes.

- Selenate + ATP ⇌ Adenylylselenate + PPi in the cytosol. ATP:selenate adenylyltransferase (EC 2.7.7.4), encoded by our:CEQ07_00705 or sno:Snov_3279 or pmob:HG718_01310 or our:CEQ07_10730 or mee:DA075_27050 or plan:A1s21148_05190 or rpe:RPE_1761 or anc:GBB76_10480 or brr:C1N80_09495 or our:CEQ07_10725.
- Selenite + 3 NADPH + 4 H+ ⇌ 3 H2O + 3 NADP + Selenide in the cytosol. Hydrogen selenide:NADP+ oxidoreductase (EC 1.8.1.-, 1.8.1.9), encoded by mshg:MSG_02142 or goc:CXX93_12790 or rop:ROP_71870 or our:CEQ07_02695 or our:CEQ07_02135 or miu:ABE85_23390 or ipo:Ilyop_2474 or git:C6V83_10585.
- Selenide + H2O + ATP ⇌ Selenophosphate + Phosphate + AMP + H+ in the cytosol. Selenide,Water Dikinase (EC 2.7.9.3), encoded by our:CEQ07_06080 or bmed:GYM46_14115.
- L-Seryl-tRNA(Sec) + Selenophosphate ⇌ L-Selenocysteinyl-tRNA(Sec) + Phosphate + 2 H+ in the cytosol. Selenocysteine synthase (EC 2.9.1.1), encoded by our:CEQ07_06095.
- Methylselenic acid + 2 NADPH + 3 H+ ⇌ Methaneselenol + 2 H2O + 2 NADP in the cytosol. methaneselenol:NADP+ oxidoreductase (EC 1.8.1.9), encoded by mshg:MSG_02142 or goc:CXX93_12790 or rop:ROP_71870 or our:CEQ07_02695 or our:CEQ07_02135 or miu:ABE85_23390 or ipo:Ilyop_2474 or git:C6V83_10585.
- Selenocystathionine + H2O ⇌ NH3 + Pyruvate + Selenohomocysteine in the cytosol. Selenocystathionine L-homocysteine-lyase (deaminating) (EC 4.4.1.8), encoded by our:CEQ07_11615 or pci:PCH70_24310.
- Selenohomocysteine + 5-Methyltetrahydropteroyltri-L-glutamate ⇌ Selenomethionine + Tetrahydropteroyltri-L-glutamate in the cytosol. 5-methyltetrahydropteroyltri-L-glutamate:L-selenohomocysteine Se-methyltransferase (EC 2.1.1.13, 2.1.1.14), encoded by our:CEQ07_10745 or daa:AKL17_2636 or our:CEQ07_06275 or our:CEQ07_02150.
- ATP + 2 H+ + Selenomethionine + tRNA(Met) ⇌ Selenomethionyl-tRNA(Met) + PPi + AMP in the cytosol. Selenomethionine:tRNAMet ligase (AMP-forming) (EC 6.1.1.10), encoded by our:CEQ07_00840.

Genes: our:CEQ07_00705, sno:Snov_3279, pmob:HG718_01310, our:CEQ07_10730, mee:DA075_27050, plan:A1s21148_05190, rpe:RPE_1761, anc:GBB76_10480, brr:C1N80_09495, our:CEQ07_10725, our:CEQ07_06080, bmed:GYM46_14115, mshg:MSG_02142, goc:CXX93_12790, rop:ROP_71870, our:CEQ07_02695, our:CEQ07_02135, miu:ABE85_23390, ipo:Ilyop_2474, git:C6V83_10585, our:CEQ07_06095, our:CEQ07_10745, daa:AKL17_2636, our:CEQ07_06275, our:CEQ07_02150, our:CEQ07_11615, pci:PCH70_24310, our:CEQ07_00840

Subsystem: Selenocompound metabolism